Metabolic pathways - Sphingobacterium psychroaquaticum (part 1 of 7)
KEGG pathway spsc01100
Organism: Sphingobacterium psychroaquaticum (Prokaryotes > Bacteria > Bacteroidota > Sphingobacterium)
Genes are placed on KEGG's reference pathway by orthology. The organism may not use every step.
Class: Pathway map

Fatty acid biosynthesis, elongation (module M00083, complete in this genome)
1. Acetyl-[acyl-carrier protein] + Malonyl-[acyl-carrier protein] <=> Acetoacetyl-[acp]. Acetyl-[acyl-carrier protein] + Malonyl-[acyl-carrier protein] <=> Acetoacetyl-[acp] + CO2 + Acyl-carrier protein (R04355, EC 2.3.1.179). Catalysed by 3-oxoacyl-[acyl-carrier-protein] synthase II: fabF (E2P86_02005).
2. Acetoacetyl-[acp] <=> (3R)-3-Hydroxybutanoyl-[acyl-carrier protein]. (3R)-3-Hydroxybutanoyl-[acyl-carrier protein] + NADP+ <=> Acetoacetyl-[acp] + NADPH + H+ (R04533, EC 1.1.1.100). Catalysed by 3-oxoacyl-[acyl-carrier protein] reductase: E2P86_10805, fabG (E2P86_11825).
3. (3R)-3-Hydroxybutanoyl-[acyl-carrier protein] <=> But-2-enoyl-[acyl-carrier protein]. (3R)-3-Hydroxybutanoyl-[acyl-carrier protein] <=> But-2-enoyl-[acyl-carrier protein] + H2O (R04428, EC 4.2.1.59). Catalysed by UDP-3-O-[3-hydroxymyristoyl] N-acetylglucosamine deacetylase / 3-hydroxyacyl-[acyl-carrier-protein] dehydratase: E2P86_16160.
4. But-2-enoyl-[acyl-carrier protein] <=> Butyryl-[acp]. Butyryl-[acp] + NAD+ <=> But-2-enoyl-[acyl-carrier protein] + NADH + H+ (R04429, EC 1.3.1.9). Catalysed by enoyl-[acyl-carrier protein] reductase / trans-2-enoyl-CoA reductase (NAD+): E2P86_12825.
5. Butyryl-[acp] + Malonyl-[acyl-carrier protein] <=> 3-Oxohexanoyl-[acp]. Butyryl-[acp] + Malonyl-[acyl-carrier protein] <=> 3-Oxohexanoyl-[acp] + CO2 + Acyl-carrier protein (R04952, EC 2.3.1.179). Catalysed by 3-oxoacyl-[acyl-carrier-protein] synthase II: fabF.
6. 3-Oxohexanoyl-[acp] <=> (3R)-3-Hydroxyhexanoyl-[acyl-carrier protein]. (3R)-3-Hydroxyhexanoyl-[acyl-carrier protein] + NADP+ <=> 3-Oxohexanoyl-[acp] + NADPH + H+ (R04953, EC 1.1.1.100). Catalysed by 3-oxoacyl-[acyl-carrier protein] reductase: E2P86_10805, fabG.
7. (3R)-3-Hydroxyhexanoyl-[acyl-carrier protein] <=> trans-Hex-2-enoyl-[acp]. (3R)-3-Hydroxyhexanoyl-[acyl-carrier protein] <=> trans-Hex-2-enoyl-[acp] + H2O (R04954, EC 4.2.1.59). Catalysed by UDP-3-O-[3-hydroxymyristoyl] N-acetylglucosamine deacetylase / 3-hydroxyacyl-[acyl-carrier-protein] dehydratase: E2P86_16160.
8. trans-Hex-2-enoyl-[acp] <=> Hexanoyl-[acp]. Hexanoyl-[acp] + NAD+ <=> trans-Hex-2-enoyl-[acp] + NADH + H+ (R04955, EC 1.3.1.9). Catalysed by enoyl-[acyl-carrier protein] reductase / trans-2-enoyl-CoA reductase (NAD+): E2P86_12825.
9. Hexanoyl-[acp] + Malonyl-[acyl-carrier protein] <=> 3-Oxooctanoyl-[acp]. Hexanoyl-[acp] + Malonyl-[acyl-carrier protein] <=> 3-Oxooctanoyl-[acp] + CO2 + Acyl-carrier protein (R04957, EC 2.3.1.179). Catalysed by 3-oxoacyl-[acyl-carrier-protein] synthase II: fabF.
10. 3-Oxooctanoyl-[acp] <=> (3R)-3-Hydroxyoctanoyl-[acyl-carrier protein]. (3R)-3-Hydroxyoctanoyl-[acyl-carrier protein] + NADP+ <=> 3-Oxooctanoyl-[acp] + NADPH + H+ (R04536, EC 1.1.1.100). Catalysed by 3-oxoacyl-[acyl-carrier protein] reductase: E2P86_10805, fabG.
11. (3R)-3-Hydroxyoctanoyl-[acyl-carrier protein] <=> trans-Oct-2-enoyl-[acp]. (3R)-3-Hydroxyoctanoyl-[acyl-carrier protein] <=> trans-Oct-2-enoyl-[acp] + H2O (R04537, EC 4.2.1.59). Catalysed by UDP-3-O-[3-hydroxymyristoyl] N-acetylglucosamine deacetylase / 3-hydroxyacyl-[acyl-carrier-protein] dehydratase: E2P86_16160.
12. trans-Oct-2-enoyl-[acp] <=> Octanoyl-[acp]. Octanoyl-[acp] + NAD+ <=> trans-Oct-2-enoyl-[acp] + NADH + H+ (R04958, EC 1.3.1.9). Catalysed by enoyl-[acyl-carrier protein] reductase / trans-2-enoyl-CoA reductase (NAD+): E2P86_12825.
13. Octanoyl-[acp] + Malonyl-[acyl-carrier protein] <=> 3-Oxodecanoyl-[acp]. Octanoyl-[acp] + Malonyl-[acyl-carrier protein] <=> 3-Oxodecanoyl-[acp] + CO2 + Acyl-carrier protein (R04960, EC 2.3.1.179). Catalysed by 3-oxoacyl-[acyl-carrier-protein] synthase II: fabF.
14. 3-Oxodecanoyl-[acp] <=> (3R)-3-Hydroxydecanoyl-[acyl-carrier protein]. (3R)-3-Hydroxydecanoyl-[acyl-carrier protein] + NADP+ <=> 3-Oxodecanoyl-[acp] + NADPH (R04534, EC 1.1.1.100). Catalysed by 3-oxoacyl-[acyl-carrier protein] reductase: E2P86_10805, fabG.
15. (3R)-3-Hydroxydecanoyl-[acyl-carrier protein] <=> trans-Dec-2-enoyl-[acp]. (3R)-3-Hydroxydecanoyl-[acyl-carrier protein] <=> trans-Dec-2-enoyl-[acp] + H2O (R04535, EC 4.2.1.59). Catalysed by UDP-3-O-[3-hydroxymyristoyl] N-acetylglucosamine deacetylase / 3-hydroxyacyl-[acyl-carrier-protein] dehydratase: E2P86_16160.
16. trans-Dec-2-enoyl-[acp] <=> Decanoyl-[acp]. Decanoyl-[acp] + NAD+ <=> trans-Dec-2-enoyl-[acp] + NADH + H+ (R04961, EC 1.3.1.9). Catalysed by enoyl-[acyl-carrier protein] reductase / trans-2-enoyl-CoA reductase (NAD+): E2P86_12825.
17. Decanoyl-[acp] + Malonyl-[acyl-carrier protein] <=> 3-Oxododecanoyl-[acp]. Decanoyl-[acp] + Malonyl-[acyl-carrier protein] <=> 3-Oxododecanoyl-[acp] + CO2 + Acyl-carrier protein (R04963, EC 2.3.1.179). Catalysed by 3-oxoacyl-[acyl-carrier-protein] synthase II: fabF.
18. 3-Oxododecanoyl-[acp] <=> (3R)-3-Hydroxydodecanoyl-[acyl-carrier protein]. (3R)-3-Hydroxydodecanoyl-[acyl-carrier protein] + NADP+ <=> 3-Oxododecanoyl-[acp] + NADPH + H+ (R04964, EC 1.1.1.100). Catalysed by 3-oxoacyl-[acyl-carrier protein] reductase: E2P86_10805, fabG.
19. (3R)-3-Hydroxydodecanoyl-[acyl-carrier protein] <=> trans-Dodec-2-enoyl-[acp]. (3R)-3-Hydroxydodecanoyl-[acyl-carrier protein] <=> trans-Dodec-2-enoyl-[acp] + H2O (R04965, EC 4.2.1.59). Catalysed by UDP-3-O-[3-hydroxymyristoyl] N-acetylglucosamine deacetylase / 3-hydroxyacyl-[acyl-carrier-protein] dehydratase: E2P86_16160.
20. trans-Dodec-2-enoyl-[acp] <=> Dodecanoyl-[acyl-carrier protein]. Dodecanoyl-[acyl-carrier protein] + NAD+ <=> trans-Dodec-2-enoyl-[acp] + NADH + H+ (R04724, EC 1.3.1.9). Catalysed by enoyl-[acyl-carrier protein] reductase / trans-2-enoyl-CoA reductase (NAD+): E2P86_12825.
21. Dodecanoyl-[acyl-carrier protein] + Malonyl-[acyl-carrier protein] <=> 3-Oxotetradecanoyl-[acp]. Dodecanoyl-[acyl-carrier protein] + Malonyl-[acyl-carrier protein] <=> 3-Oxotetradecanoyl-[acp] + CO2 + Acyl-carrier protein (R04726, EC 2.3.1.179). Catalysed by 3-oxoacyl-[acyl-carrier-protein] synthase II: fabF.
22. 3-Oxotetradecanoyl-[acp] <=> (3R)-3-Hydroxytetradecanoyl-[acyl-carrier protein]. (3R)-3-Hydroxytetradecanoyl-[acyl-carrier protein] + NADP+ <=> 3-Oxotetradecanoyl-[acp] + NADPH + H+ (R04566, EC 1.1.1.100). Catalysed by 3-oxoacyl-[acyl-carrier protein] reductase: E2P86_10805, fabG.
23. (3R)-3-Hydroxytetradecanoyl-[acyl-carrier protein] <=> trans-Tetradec-2-enoyl-[acp]. (3R)-3-Hydroxytetradecanoyl-[acyl-carrier protein] <=> trans-Tetradec-2-enoyl-[acp] + H2O (R04568, EC 4.2.1.59). Catalysed by UDP-3-O-[3-hydroxymyristoyl] N-acetylglucosamine deacetylase / 3-hydroxyacyl-[acyl-carrier-protein] dehydratase: E2P86_16160.
24. trans-Tetradec-2-enoyl-[acp] <=> Tetradecanoyl-[acp]. Tetradecanoyl-[acp] + NAD+ <=> trans-Tetradec-2-enoyl-[acp] + NADH + H+ (R04966, EC 1.3.1.9). Catalysed by enoyl-[acyl-carrier protein] reductase / trans-2-enoyl-CoA reductase (NAD+): E2P86_12825.
25. Tetradecanoyl-[acp] + Malonyl-[acyl-carrier protein] <=> 3-Oxohexadecanoyl-[acp]. Tetradecanoyl-[acp] + Malonyl-[acyl-carrier protein] <=> 3-Oxohexadecanoyl-[acp] + CO2 + Acyl-carrier protein (R04968, EC 2.3.1.179). Catalysed by 3-oxoacyl-[acyl-carrier-protein] synthase II: fabF.
26. 3-Oxohexadecanoyl-[acp] <=> (3R)-3-Hydroxypalmitoyl-[acyl-carrier protein]. (3R)-3-Hydroxypalmitoyl-[acyl-carrier protein] + NADP+ <=> 3-Oxohexadecanoyl-[acp] + NADPH + H+ (R04543, EC 1.1.1.100). Catalysed by 3-oxoacyl-[acyl-carrier protein] reductase: E2P86_10805, fabG.
27. (3R)-3-Hydroxypalmitoyl-[acyl-carrier protein] <=> trans-Hexadec-2-enoyl-[acp]. (3R)-3-Hydroxypalmitoyl-[acyl-carrier protein] <=> trans-Hexadec-2-enoyl-[acp] + H2O (R04544, EC 4.2.1.59). Catalysed by UDP-3-O-[3-hydroxymyristoyl] N-acetylglucosamine deacetylase / 3-hydroxyacyl-[acyl-carrier-protein] dehydratase: E2P86_16160.
28. trans-Hexadec-2-enoyl-[acp] <=> Hexadecanoyl-[acp]. Hexadecanoyl-[acp] + NAD+ <=> trans-Hexadec-2-enoyl-[acp] + NADH + H+ (R04969, EC 1.3.1.9). Catalysed by enoyl-[acyl-carrier protein] reductase / trans-2-enoyl-CoA reductase (NAD+): E2P86_12825.

Citrate cycle (TCA cycle, Krebs cycle) (module M00009, complete in this genome)
1. Acetyl-CoA + Oxaloacetate <=> Citrate. Citrate + CoA <=> Acetyl-CoA + H2O + Oxaloacetate (R00351, EC 2.3.3.1, 2.3.3.5). Catalysed by citrate synthase: E2P86_05030; 2-methylcitrate synthase: prpC (E2P86_05375).
2. Citrate <=> Isocitrate. Citrate <=> cis-Aconitate + H2O (R01325, EC 4.2.1.3). Catalysed by aconitate hydratase: E2P86_09575. Then: Isocitrate <=> cis-Aconitate + H2O (R01900, EC 4.2.1.3). Catalysed by aconitate hydratase: E2P86_09575. Alternatively: Citrate <=> Isocitrate (R01324, EC 4.2.1.3). Catalysed by aconitate hydratase: E2P86_09575.
3. Isocitrate <=> 2-Oxoglutarate. Isocitrate + NADP+ <=> Oxalosuccinate + NADPH + H+ (R01899, EC 1.1.1.42). Catalysed by isocitrate dehydrogenase: E2P86_11985. Then: Oxalosuccinate <=> 2-Oxoglutarate + CO2 (R00268, EC 1.1.1.42). Catalysed by isocitrate dehydrogenase: E2P86_11985. Alternatively: Isocitrate + NADP+ <=> 2-Oxoglutarate + CO2 + NADPH + H+ (R00267, EC 1.1.1.42). Catalysed by isocitrate dehydrogenase: E2P86_11985.
4. 2-Oxoglutarate + Enzyme N6-(lipoyl)lysine => [Dihydrolipoyllysine-residue succinyltransferase] S-succinyldihydrolipoyllysine. 2-Oxoglutarate + Thiamin diphosphate <=> 3-Carboxy-1-hydroxypropyl-ThPP + CO2 (R00621, EC 1.2.4.2). Catalysed by 2-oxoglutarate dehydrogenase E1 component: E2P86_13235. Then: 3-Carboxy-1-hydroxypropyl-ThPP + Enzyme N6-(lipoyl)lysine <=> [Dihydrolipoyllysine-residue succinyltransferase] S-succinyldihydrolipoyllysine + Thiamin diphosphate (R03316, EC 1.2.4.2). Catalysed by 2-oxoglutarate dehydrogenase E1 component: E2P86_13235. Alternatively: 2-Oxoglutarate + Enzyme N6-(lipoyl)lysine <=> [Dihydrolipoyllysine-residue succinyltransferase] S-succinyldihydrolipoyllysine + CO2 (R01700, EC 1.2.4.2). Catalysed by 2-oxoglutarate dehydrogenase E1 component: E2P86_13235.
5. [Dihydrolipoyllysine-residue succinyltransferase] S-succinyldihydrolipoyllysine => Succinyl-CoA + Enzyme N6-(dihydrolipoyl)lysine. Succinyl-CoA + Enzyme N6-(dihydrolipoyl)lysine <=> CoA + [Dihydrolipoyllysine-residue succinyltransferase] S-succinyldihydrolipoyllysine (R02570, EC 2.3.1.61). Catalysed by 2-oxoglutarate dehydrogenase E2 component (dihydrolipoamide succinyltransferase): E2P86_05065, odhB (E2P86_13240).
6. Enzyme N6-(dihydrolipoyl)lysine <=> Enzyme N6-(lipoyl)lysine. Enzyme N6-(dihydrolipoyl)lysine + NAD+ <=> Enzyme N6-(lipoyl)lysine + NADH + H+ (R07618, EC 1.8.1.4). Catalysed by dihydrolipoyl dehydrogenase: lpdA (E2P86_15130), lpdA (E2P86_15145).
7. Succinyl-CoA <=> Succinate. ATP + Succinate + CoA <=> ADP + Orthophosphate + Succinyl-CoA (R00405, EC 6.2.1.5). Catalysed by succinyl-CoA synthetase alpha subunit: sucD (E2P86_04565); succinyl-CoA synthetase beta subunit: sucC (E2P86_15175). Alternatively: Succinyl-CoA + Acetate <=> Acetyl-CoA + Succinate (R10343, EC 2.8.3.18). Catalysed by succinyl-CoA:acetate CoA-transferase: E2P86_04590.
8. Succinate <=> Fumarate. Quinone + Succinate <=> Hydroquinone + Fumarate (R02164, EC 1.3.5.1). Catalysed by succinate dehydrogenase flavoprotein subunit: E2P86_07000, E2P86_15885; succinate dehydrogenase iron-sulfur subunit: E2P86_06995, E2P86_15890; succinate dehydrogenase cytochrome b subunit: E2P86_07005, E2P86_15880.
9. Fumarate <=> (S)-Malate. (S)-Malate <=> Fumarate + H2O (R01082, EC 4.2.1.2). Catalysed by fumarate hydratase, class II: fumC (E2P86_17370).
10. (S)-Malate <=> Oxaloacetate. (S)-Malate + NAD+ <=> Oxaloacetate + NADH + H+ (R00342, EC 1.1.1.37). Catalysed by malate dehydrogenase: E2P86_05270. Alternatively: (S)-Malate + Quinone <=> Oxaloacetate + Hydroquinone (R00361, EC 1.1.5.4). Catalysed by malate dehydrogenase (quinone): E2P86_11820.

Tetrahydrofolate biosynthesis, GTP => THF (module M00126, complete in this genome)
1. GTP <=> Formamidopyrimidine nucleoside triphosphate. GTP + H2O <=> Formamidopyrimidine nucleoside triphosphate (R00428, EC 3.5.4.16). Catalysed by GTP cyclohydrolase IA: folE (E2P86_17935).
2. Formamidopyrimidine nucleoside triphosphate <=> 2,5-Diaminopyrimidine nucleoside triphosphate. Formamidopyrimidine nucleoside triphosphate + H2O <=> 2,5-Diaminopyrimidine nucleoside triphosphate + Formate (R05046, EC 3.5.4.16). Catalysed by GTP cyclohydrolase IA: folE.
3. 2,5-Diaminopyrimidine nucleoside triphosphate <=> 2,5-Diamino-6-(5'-triphosphoryl-3',4'-trihydroxy-2'-oxopentyl)-amino-4-oxopyrimidine (R05048, EC 3.5.4.16). Catalysed by GTP cyclohydrolase IA: folE.
4. 2,5-Diamino-6-(5'-triphosphoryl-3',4'-trihydroxy-2'-oxopentyl)-amino-4-oxopyrimidine <=> 7,8-Dihydroneopterin 3'-triphosphate. 7,8-Dihydroneopterin 3'-triphosphate + H2O <=> 2,5-Diamino-6-(5'-triphosphoryl-3',4'-trihydroxy-2'-oxopentyl)-amino-4-oxopyrimidine (R04639, EC 3.5.4.16). Catalysed by GTP cyclohydrolase IA: folE.
5. 7,8-Dihydroneopterin 3'-triphosphate <=> Dihydroneopterin phosphate. Reaction R04638. No gene is listed for this step.
6. Dihydroneopterin phosphate <=> 7,8-Dihydroneopterin. Reaction R04621. No gene is listed for this step.
- Alternative to steps 5-6: 7,8-Dihydroneopterin 3'-triphosphate <=> 7,8-Dihydroneopterin. 7,8-Dihydroneopterin 3'-triphosphate + 3 H2O <=> 7,8-Dihydroneopterin + 3 Orthophosphate (R04620, EC 3.1.3.1). Catalysed by alkaline phosphatase: E2P86_06745.
7. 7,8-Dihydroneopterin <=> 6-(Hydroxymethyl)-7,8-dihydropterin. 7,8-Dihydroneopterin <=> Glycolaldehyde + 6-(Hydroxymethyl)-7,8-dihydropterin (R03504, EC 4.1.2.25). Catalysed by 7,8-dihydroneopterin aldolase/epimerase/oxygenase: folB (E2P86_06520).
8. 6-(Hydroxymethyl)-7,8-dihydropterin <=> 6-Hydroxymethyl-7,8-dihydropterin diphosphate. ATP + 6-(Hydroxymethyl)-7,8-dihydropterin <=> AMP + 6-Hydroxymethyl-7,8-dihydropterin diphosphate (R03503, EC 2.7.6.3). Catalysed by 2-amino-4-hydroxy-6-hydroxymethyldihydropteridine diphosphokinase: folK (E2P86_13900).
9. From the product of step 7: 6-(Hydroxymethyl)-7,8-dihydropterin <=> Dihydropteroate. 6-(Hydroxymethyl)-7,8-dihydropterin + 4-Aminobenzoate <=> Dihydropteroate + H2O (R03066, EC 2.5.1.15). Catalysed by dihydropteroate synthase: folP (E2P86_15330).
10. From the product of step 8: 6-Hydroxymethyl-7,8-dihydropterin diphosphate <=> Dihydropteroate. 6-Hydroxymethyl-7,8-dihydropterin diphosphate + 4-Aminobenzoate <=> Diphosphate + Dihydropteroate (R03067, EC 2.5.1.15). Catalysed by dihydropteroate synthase: folP.
11. Dihydropteroate <=> Dihydrofolate. ATP + Dihydropteroate + L-Glutamate <=> ADP + Orthophosphate + Dihydrofolate (R02237, EC 6.3.2.12, 6.3.2.17). Catalysed by dihydrofolate synthase / folylpolyglutamate synthase: E2P86_04840.
12. Dihydrofolate <=> Tetrahydrofolate. Tetrahydrofolate + NAD+ <=> Dihydrofolate + NADH + H+ (R00936, EC 1.5.1.3). Catalysed by dihydrofolate reductase: E2P86_14290. Alternatively: Tetrahydrofolate + NADP+ <=> Dihydrofolate + NADPH + H+ (R00939, EC 1.5.1.3). Catalysed by dihydrofolate reductase: E2P86_14290.

Valine/isoleucine biosynthesis, pyruvate => valine / 2-oxobutanoate => isoleucine (module M00019, complete in this genome)
1. Pyruvate <=> (S)-2-Acetolactate. (S)-2-Acetolactate + CO2 <=> 2 Pyruvate (R00226, EC 2.2.1.6). Catalysed by acetolactate synthase I/II/III large subunit: ilvB (E2P86_01615), E2P86_09260; acetolactate synthase I/III small subunit: ilvN (E2P86_01610).
2. (S)-2-Acetolactate <=> 3-Hydroxy-3-methyl-2-oxobutanoic acid (R05071, EC 1.1.1.86). Catalysed by ketol-acid reductoisomerase: ilvC (E2P86_01600).
3. 3-Hydroxy-3-methyl-2-oxobutanoic acid => (R)-2,3-Dihydroxy-3-methylbutanoate. (R)-2,3-Dihydroxy-3-methylbutanoate + NADP+ <=> 3-Hydroxy-3-methyl-2-oxobutanoic acid + NADPH + H+ (R04440, EC 1.1.1.86). Catalysed by ketol-acid reductoisomerase: ilvC.
- Alternative to steps 2-3: (S)-2-Acetolactate => (R)-2,3-Dihydroxy-3-methylbutanoate. (R)-2,3-Dihydroxy-3-methylbutanoate + NADP+ <=> (S)-2-Acetolactate + NADPH + H+ (R04439, EC 1.1.1.86). Catalysed by ketol-acid reductoisomerase: ilvC.
4. (R)-2,3-Dihydroxy-3-methylbutanoate <=> 3-Methyl-2-oxobutanoic acid. (R)-2,3-Dihydroxy-3-methylbutanoate <=> 3-Methyl-2-oxobutanoic acid + H2O (R04441, EC 4.2.1.9). Catalysed by dihydroxy-acid dehydratase: ilvD (E2P86_01620).
5. 3-Methyl-2-oxobutanoic acid <=> L-Valine. L-Valine + 2-Oxoglutarate <=> 3-Methyl-2-oxobutanoic acid + L-Glutamate (R01214, EC 2.6.1.42). Catalysed by branched-chain amino acid aminotransferase: E2P86_01625, E2P86_14645.
6. New starting compound: 2-Oxobutanoate <=> (S)-2-Aceto-2-hydroxybutanoate. Pyruvate + 2-Oxobutanoate <=> (S)-2-Aceto-2-hydroxybutanoate + CO2 (R08648, EC 2.2.1.6). Catalysed by acetolactate synthase I/II/III large subunit: ilvB, E2P86_09260; acetolactate synthase I/III small subunit: ilvN.
7. (S)-2-Aceto-2-hydroxybutanoate <=> (R)-3-Hydroxy-3-methyl-2-oxopentanoate (R05069, EC 1.1.1.86). Catalysed by ketol-acid reductoisomerase: ilvC.
8. (R)-3-Hydroxy-3-methyl-2-oxopentanoate => (R)-2,3-Dihydroxy-3-methylpentanoate. (R)-2,3-Dihydroxy-3-methylpentanoate + NADP+ <=> (R)-3-Hydroxy-3-methyl-2-oxopentanoate + NADPH + H+ (R05068, EC 1.1.1.86). Catalysed by ketol-acid reductoisomerase: ilvC.
9. (R)-2,3-Dihydroxy-3-methylpentanoate <=> (S)-3-Methyl-2-oxopentanoic acid. (R)-2,3-Dihydroxy-3-methylpentanoate <=> (S)-3-Methyl-2-oxopentanoic acid + H2O (R05070, EC 4.2.1.9). Catalysed by dihydroxy-acid dehydratase: ilvD.
10. (S)-3-Methyl-2-oxopentanoic acid <=> L-Isoleucine. L-Isoleucine + 2-Oxoglutarate <=> (S)-3-Methyl-2-oxopentanoic acid + L-Glutamate (R02199, EC 2.6.1.42). Catalysed by branched-chain amino acid aminotransferase: E2P86_01625, E2P86_14645.

De novo purine biosynthesis, PRPP + glutamine => IMP (module M00048, complete in this genome)
1. 5-Phospho-alpha-D-ribose 1-diphosphate + L-Glutamine <=> 5-Phosphoribosylamine. 5-Phosphoribosylamine + Diphosphate + L-Glutamate <=> L-Glutamine + 5-Phospho-alpha-D-ribose 1-diphosphate + H2O (R01072, EC 2.4.2.14). Catalysed by amidophosphoribosyltransferase: E2P86_12685.
2. 5-Phosphoribosylamine <=> 5'-Phosphoribosylglycinamide. ATP + 5-Phosphoribosylamine + Glycine <=> ADP + Orthophosphate + 5'-Phosphoribosylglycinamide (R04144, EC 6.3.4.13). Catalysed by phosphoribosylamine---glycine ligase: purD (E2P86_00890).
3. 5'-Phosphoribosylglycinamide <=> 5'-Phosphoribosyl-N-formylglycinamide. 10-Formyltetrahydrofolate + 5'-Phosphoribosylglycinamide <=> Tetrahydrofolate + 5'-Phosphoribosyl-N-formylglycinamide (R04325, EC 2.1.2.2). Catalysed by phosphoribosylglycinamide formyltransferase 1: purN (E2P86_05765).
4. 5'-Phosphoribosyl-N-formylglycinamide <=> 2-(Formamido)-N1-(5'-phosphoribosyl)acetamidine. ATP + 5'-Phosphoribosyl-N-formylglycinamide + L-Glutamine + H2O <=> ADP + Orthophosphate + 2-(Formamido)-N1-(5'-phosphoribosyl)acetamidine + L-Glutamate (R04463, EC 6.3.5.3). Catalysed by phosphoribosylformylglycinamidine synthase: purL (E2P86_11295).
5. 2-(Formamido)-N1-(5'-phosphoribosyl)acetamidine <=> Aminoimidazole ribotide. ATP + 2-(Formamido)-N1-(5'-phosphoribosyl)acetamidine <=> ADP + Orthophosphate + Aminoimidazole ribotide (R04208, EC 6.3.3.1). Catalysed by phosphoribosylformylglycinamidine cyclo-ligase: E2P86_12830.
6. Aminoimidazole ribotide <=> 5-Carboxyamino-1-(5-phospho-D-ribosyl)imidazole. ATP + Aminoimidazole ribotide + HCO3- <=> ADP + Orthophosphate + 5-Carboxyamino-1-(5-phospho-D-ribosyl)imidazole (R07404, EC 6.3.4.18). Catalysed by 5-(carboxyamino)imidazole ribonucleotide synthase: E2P86_02505.
7. 5-Carboxyamino-1-(5-phospho-D-ribosyl)imidazole <=> 1-(5-Phospho-D-ribosyl)-5-amino-4-imidazolecarboxylate (R07405, EC 5.4.99.18). Catalysed by 5-(carboxyamino)imidazole ribonucleotide mutase: purE (E2P86_02510).
8. 1-(5-Phospho-D-ribosyl)-5-amino-4-imidazolecarboxylate <=> 1-(5'-Phosphoribosyl)-5-amino-4-(N-succinocarboxamide)-imidazole. ATP + 1-(5-Phospho-D-ribosyl)-5-amino-4-imidazolecarboxylate + L-Aspartate <=> ADP + Orthophosphate + 1-(5'-Phosphoribosyl)-5-amino-4-(N-succinocarboxamide)-imidazole (R04591, EC 6.3.2.6). Catalysed by phosphoribosylaminoimidazole-succinocarboxamide synthase: E2P86_02385.
9. 1-(5'-Phosphoribosyl)-5-amino-4-(N-succinocarboxamide)-imidazole <=> 1-(5'-Phosphoribosyl)-5-amino-4-imidazolecarboxamide. 1-(5'-Phosphoribosyl)-5-amino-4-(N-succinocarboxamide)-imidazole <=> Fumarate + 1-(5'-Phosphoribosyl)-5-amino-4-imidazolecarboxamide (R04559, EC 4.3.2.2). Catalysed by adenylosuccinate lyase: purB (E2P86_03660).
10. 1-(5'-Phosphoribosyl)-5-amino-4-imidazolecarboxamide <=> 1-(5'-Phosphoribosyl)-5-formamido-4-imidazolecarboxamide. 10-Formyltetrahydrofolate + 1-(5'-Phosphoribosyl)-5-amino-4-imidazolecarboxamide <=> Tetrahydrofolate + 1-(5'-Phosphoribosyl)-5-formamido-4-imidazolecarboxamide (R04560, EC 2.1.2.3). Catalysed by phosphoribosylaminoimidazolecarboxamide formyltransferase / IMP cyclohydrolase: purH (E2P86_05760).
11. 1-(5'-Phosphoribosyl)-5-formamido-4-imidazolecarboxamide <=> IMP. IMP + H2O <=> 1-(5'-Phosphoribosyl)-5-formamido-4-imidazolecarboxamide (R01127, EC 3.5.4.10). Catalysed by phosphoribosylaminoimidazolecarboxamide formyltransferase / IMP cyclohydrolase: purH.

Heme biosynthesis, plants and bacteria, glutamate => heme (module M00121, complete in this genome)
1. L-Glutamate <=> L-Glutamyl-tRNA(Glu). tRNA(Glu) + L-Glutamate + ATP <=> L-Glutamyl-tRNA(Glu) + Diphosphate + AMP (R05578, EC 6.1.1.17). Catalysed by glutamyl-tRNA synthetase: E2P86_00800.
2. L-Glutamyl-tRNA(Glu) <=> (S)-4-Amino-5-oxopentanoate. L-Glutamyl-tRNA(Glu) + NADPH + H+ <=> (S)-4-Amino-5-oxopentanoate + tRNA(Glu) + NADP+ (R04109, EC 1.2.1.70). Catalysed by glutamyl-tRNA reductase: hemA (E2P86_15780).
3. (S)-4-Amino-5-oxopentanoate <=> 5-Aminolevulinate. 5-Aminolevulinate <=> (S)-4-Amino-5-oxopentanoate (R02272, EC 5.4.3.8). Catalysed by glutamate-1-semialdehyde 2,1-aminomutase: hemL (E2P86_03785), E2P86_07385, hemL (E2P86_15795).
4. 5-Aminolevulinate <=> Porphobilinogen. 2 5-Aminolevulinate <=> Porphobilinogen + 2 H2O (R00036, EC 4.2.1.24). Catalysed by porphobilinogen synthase: hemB (E2P86_15790).
5. Porphobilinogen <=> Hydroxymethylbilane. 4 Porphobilinogen + H2O <=> Hydroxymethylbilane + 4 Ammonia (R00084, EC 2.5.1.61). Catalysed by hydroxymethylbilane synthase: hemC (E2P86_15785).
6. Hydroxymethylbilane <=> Uroporphyrinogen III. Hydroxymethylbilane <=> Uroporphyrinogen III + H2O (R03165, EC 4.2.1.75). Catalysed by uroporphyrinogen-III synthase: E2P86_01375.
7. Uroporphyrinogen III <=> Coproporphyrinogen III. Uroporphyrinogen III <=> Coproporphyrinogen III + 4 CO2 (R03197, EC 4.1.1.37). Catalysed by uroporphyrinogen decarboxylase: hemE (E2P86_04080).
8. Coproporphyrinogen III <=> Protoporphyrinogen IX. Coproporphyrinogen III + Oxygen <=> Protoporphyrinogen IX + 2 CO2 + 2 H2O (R03220, EC 1.3.3.3). Catalysed by coproporphyrinogen III oxidase: hemF (E2P86_09245). Alternatively: Coproporphyrinogen III + 2 S-Adenosyl-L-methionine <=> Protoporphyrinogen IX + 2 CO2 + 2 L-Methionine + 2 5'-Deoxyadenosine (R06895, EC 1.3.98.3). Catalysed by oxygen-independent coproporphyrinogen III oxidase: hemN (E2P86_14085).
9. Protoporphyrinogen IX <=> Protoporphyrin. Protoporphyrinogen IX + 3 Acceptor <=> Protoporphyrin + 3 Reduced acceptor (R12605, EC 1.3.99.-). Catalysed by protoporphyrinogen IX oxidase: hemJ (E2P86_04085).
10. Protoporphyrin <=> Heme. Protoporphyrin + Fe2+ <=> Heme + 2 H+ (R00310, EC 4.98.1.1). Catalysed by protoporphyrin/coproporphyrin ferrochelatase: E2P86_01350.

Histidine biosynthesis, PRPP => histidine (module M00026, complete in this genome)
1. 5-Phospho-alpha-D-ribose 1-diphosphate <=> 1-(5-Phospho-D-ribosyl)-ATP. 1-(5-Phospho-D-ribosyl)-ATP + Diphosphate <=> ATP + 5-Phospho-alpha-D-ribose 1-diphosphate (R01071, EC 2.4.2.17). Catalysed by ATP phosphoribosyltransferase: E2P86_09120.
2. 1-(5-Phospho-D-ribosyl)-ATP <=> Phosphoribosyl-AMP. 1-(5-Phospho-D-ribosyl)-ATP + H2O <=> Phosphoribosyl-AMP + Diphosphate (R04035, EC 3.6.1.31). Catalysed by phosphoribosyl-AMP cyclohydrolase / phosphoribosyl-ATP pyrophosphohydrolase: E2P86_02425.
3. Phosphoribosyl-AMP <=> 5-(5-Phospho-D-ribosylaminoformimino)-1-(5-phosphoribosyl)-imidazole-4-carboxamide. Phosphoribosyl-AMP + H2O <=> 5-(5-Phospho-D-ribosylaminoformimino)-1-(5-phosphoribosyl)-imidazole-4-carboxamide (R04037, EC 3.5.4.19). Catalysed by phosphoribosyl-AMP cyclohydrolase / phosphoribosyl-ATP pyrophosphohydrolase: E2P86_02425.
4. 5-(5-Phospho-D-ribosylaminoformimino)-1-(5-phosphoribosyl)-imidazole-4-carboxamide <=> N-(5'-Phospho-D-1'-ribulosylformimino)-5-amino-1-(5''-phospho-D-ribosyl)-4-imidazolecarboxamide (R04640, EC 5.3.1.16). Catalysed by phosphoribosylformimino-5-aminoimidazole carboxamide ribotide isomerase: E2P86_02415.
5. N-(5'-Phospho-D-1'-ribulosylformimino)-5-amino-1-(5''-phospho-D-ribosyl)-4-imidazolecarboxamide <=> D-erythro-1-(Imidazol-4-yl)glycerol 3-phosphate. N-(5'-Phospho-D-1'-ribulosylformimino)-5-amino-1-(5''-phospho-D-ribosyl)-4-imidazolecarboxamide + L-Glutamine <=> D-erythro-1-(Imidazol-4-yl)glycerol 3-phosphate + 1-(5'-Phosphoribosyl)-5-amino-4-imidazolecarboxamide + L-Glutamate (R04558, EC 4.3.2.10). Catalysed by imidazole glycerol-phosphate synthase subunit HisF: hisF (E2P86_02420); imidazole glycerol-phosphate synthase subunit HisH: hisH (E2P86_02410).
6. D-erythro-1-(Imidazol-4-yl)glycerol 3-phosphate <=> 3-(Imidazol-4-yl)-2-oxopropyl phosphate. D-erythro-1-(Imidazol-4-yl)glycerol 3-phosphate <=> 3-(Imidazol-4-yl)-2-oxopropyl phosphate + H2O (R03457, EC 4.2.1.19). Catalysed by imidazoleglycerol-phosphate dehydratase / histidinol-phosphatase: hisB (E2P86_02405).
7. 3-(Imidazol-4-yl)-2-oxopropyl phosphate <=> L-Histidinol phosphate. L-Histidinol phosphate + 2-Oxoglutarate <=> 3-(Imidazol-4-yl)-2-oxopropyl phosphate + L-Glutamate (R03243, EC 2.6.1.9). Catalysed by histidinol-phosphate aminotransferase: hisC (E2P86_02400).
8. L-Histidinol phosphate <=> L-Histidinol. L-Histidinol phosphate + H2O <=> L-Histidinol + Orthophosphate (R03013, EC 3.1.3.15). Catalysed by imidazoleglycerol-phosphate dehydratase / histidinol-phosphatase: hisB.
9. L-Histidinol <=> L-Histidinal. L-Histidinol + NAD+ <=> L-Histidinal + NADH + H+ (R03012, EC 1.1.1.23). Catalysed by histidinol dehydrogenase: hisD (E2P86_09115).
10. L-Histidinal <=> L-Histidine. L-Histidinal + H2O + NAD+ <=> L-Histidine + NADH + H+ (R01163, EC 1.1.1.23). Catalysed by histidinol dehydrogenase: hisD.

Lysine biosynthesis, DAP aminotransferase pathway, aspartate => lysine (module M00527, complete in this genome)
1. L-Aspartate <=> 4-Phospho-L-aspartate. ATP + L-Aspartate <=> ADP + 4-Phospho-L-aspartate (R00480, EC 2.7.2.4). Catalysed by aspartate kinase: E2P86_08395, E2P86_09230; bifunctional aspartokinase / homoserine dehydrogenase 1: thrA (E2P86_14445).
2. 4-Phospho-L-aspartate <=> L-Aspartate 4-semialdehyde. L-Aspartate 4-semialdehyde + Orthophosphate + NADP+ <=> 4-Phospho-L-aspartate + NADPH + H+ (R02291, EC 1.2.1.11). Catalysed by aspartate-semialdehyde dehydrogenase: E2P86_00415.
3. L-Aspartate 4-semialdehyde <=> (2S,4S)-4-Hydroxy-2,3,4,5-tetrahydrodipicolinate. L-Aspartate 4-semialdehyde + Pyruvate <=> (2S,4S)-4-Hydroxy-2,3,4,5-tetrahydrodipicolinate + H2O (R10147, EC 4.3.3.7). Catalysed by 4-hydroxy-tetrahydrodipicolinate synthase: E2P86_05660, E2P86_10685.
4. (2S,4S)-4-Hydroxy-2,3,4,5-tetrahydrodipicolinate <=> 2,3,4,5-Tetrahydrodipicolinate. 2,3,4,5-Tetrahydrodipicolinate + NAD+ + H2O <=> (2S,4S)-4-Hydroxy-2,3,4,5-tetrahydrodipicolinate + NADH + H+ (R04198, EC 1.17.1.8). Catalysed by 4-hydroxy-tetrahydrodipicolinate reductase: dapB (E2P86_00740). Alternatively: 2,3,4,5-Tetrahydrodipicolinate + NADP+ + H2O <=> (2S,4S)-4-Hydroxy-2,3,4,5-tetrahydrodipicolinate + NADPH + H+ (R04199, EC 1.17.1.8). Catalysed by 4-hydroxy-tetrahydrodipicolinate reductase: dapB.
5. 2,3,4,5-Tetrahydrodipicolinate <=> LL-2,6-Diaminoheptanedioate. LL-2,6-Diaminoheptanedioate + 2-Oxoglutarate <=> 2,3,4,5-Tetrahydrodipicolinate + L-Glutamate + H2O (R07613, EC 2.6.1.83). Catalysed by LL-diaminopimelate aminotransferase: E2P86_09130.
6. LL-2,6-Diaminoheptanedioate <=> meso-2,6-Diaminoheptanedioate (R02735, EC 5.1.1.7). Catalysed by diaminopimelate epimerase: E2P86_00700.
7. meso-2,6-Diaminoheptanedioate <=> L-Lysine. meso-2,6-Diaminoheptanedioate <=> L-Lysine + CO2 (R00451, EC 4.1.1.20). Catalysed by diaminopimelate decarboxylase: lysA (E2P86_09235).
